Pathway: Biosynthesis of nucleotide sugars - Streptococcus periodonticum
KEGG pathway spei01250
Organism: Streptococcus periodonticum (Prokaryotes > Bacteria > Bacilli > Streptococcus)
Projected from a reference pathway through KEGG orthologs, so not all of it need apply to this organism.
Class: Pathway map

UDP-MurNAc biosynthesis, Fru-6P => UDP-MurNAc (module M00995, complete in this genome)
1. D-Fructose 6-phosphate => D-Glucosamine 6-phosphate. L-Glutamine + D-Fructose 6-phosphate <=> L-Glutamate + D-Glucosamine 6-phosphate (R00768, EC 2.6.1.16). Catalysed by glutamine---fructose-6-phosphate transaminase (isomerizing): glmS (EHW89_01080).
2. D-Glucosamine 6-phosphate => alpha-D-Glucosamine 1-phosphate. alpha-D-Glucosamine 1-phosphate <=> D-Glucosamine 6-phosphate (R02060, EC 5.4.2.10). Catalysed by phosphoglucosamine mutase: EHW89_03430.
3. alpha-D-Glucosamine 1-phosphate => N-Acetyl-alpha-D-glucosamine 1-phosphate. Acetyl-CoA + alpha-D-Glucosamine 1-phosphate <=> CoA + N-Acetyl-alpha-D-glucosamine 1-phosphate (R05332, EC 2.3.1.157). Catalysed by bifunctional UDP-N-acetylglucosamine pyrophosphorylase / glucosamine-1-phosphate N-acetyltransferase: glmU (EHW89_02510).
4. N-Acetyl-alpha-D-glucosamine 1-phosphate => UDP-N-acetyl-alpha-D-glucosamine. UTP + N-Acetyl-alpha-D-glucosamine 1-phosphate <=> Diphosphate + UDP-N-acetyl-alpha-D-glucosamine (R00416, EC 2.7.7.23). Catalysed by bifunctional UDP-N-acetylglucosamine pyrophosphorylase / glucosamine-1-phosphate N-acetyltransferase: glmU.
5. UDP-N-acetyl-alpha-D-glucosamine => UDP-N-acetyl-3-(1-carboxyvinyl)-D-glucosamine. Phosphoenolpyruvate + UDP-N-acetyl-alpha-D-glucosamine <=> UDP-N-acetyl-3-(1-carboxyvinyl)-D-glucosamine + Orthophosphate (R00660, EC 2.5.1.7). Catalysed by UDP-N-acetylglucosamine 1-carboxyvinyltransferase: murA (EHW89_03015), EHW89_04085.
6. UDP-N-acetyl-3-(1-carboxyvinyl)-D-glucosamine => UDP-N-acetylmuramate. UDP-N-acetylmuramate + NAD+ <=> UDP-N-acetyl-3-(1-carboxyvinyl)-D-glucosamine + NADH + H+ (R03191, EC 1.3.1.98). Catalysed by UDP-N-acetylmuramate dehydrogenase: murB (EHW89_03530). Alternatively: UDP-N-acetylmuramate + NADP+ <=> UDP-N-acetyl-3-(1-carboxyvinyl)-D-glucosamine + NADPH + H+ (R03192, EC 1.3.1.98). Catalysed by UDP-N-acetylmuramate dehydrogenase: murB.

dTDP-L-Rha biosynthesis, Glc-1P => dTDP-L-Rha (module M00793, complete in this genome)
1. D-Glucose 1-phosphate => dTDP-glucose. dTTP + D-Glucose 1-phosphate <=> Diphosphate + dTDP-glucose (R02328, EC 2.7.7.24). Catalysed by glucose-1-phosphate thymidylyltransferase: rfbA (EHW89_03105).
2. dTDP-glucose => dTDP-4-oxo-6-deoxy-D-glucose. dTDP-glucose <=> dTDP-4-oxo-6-deoxy-D-glucose + H2O (R06513, EC 4.2.1.46). Catalysed by dTDP-glucose 4,6-dehydratase: rfbB (EHW89_03115).
3. dTDP-4-oxo-6-deoxy-D-glucose <=> dTDP-4-dehydro-beta-L-rhamnose (R06514, EC 5.1.3.13). Catalysed by dTDP-4-dehydrorhamnose 3,5-epimerase: EHW89_03110.
4. dTDP-4-dehydro-beta-L-rhamnose => dTDP-L-rhamnose. dTDP-L-rhamnose + NADP+ <=> dTDP-4-dehydro-beta-L-rhamnose + NADPH + H+ (R02777, EC 1.1.1.133). Catalysed by dTDP-4-dehydrorhamnose reductase: rfbD (EHW89_03145).

UDP-Glc biosynthesis, Glc => UDP-Glc (module M00549, complete in this genome)
1. alpha-D-Glucose => alpha-D-Glucose 6-phosphate. ATP + alpha-D-Glucose <=> ADP + alpha-D-Glucose 6-phosphate (R01786, EC 2.7.1.2). Catalysed by glucokinase: EHW89_04925.
2. alpha-D-Glucose 6-phosphate => D-Glucose 1-phosphate. D-Glucose 1-phosphate <=> alpha-D-Glucose 6-phosphate (R00959, EC 5.4.2.2). Catalysed by phosphoglucomutase: EHW89_05160, EHW89_05545.
3. D-Glucose 1-phosphate => UDP-glucose. UTP + D-Glucose 1-phosphate <=> Diphosphate + UDP-glucose (R00289, EC 2.7.7.9). Catalysed by UTP--glucose-1-phosphate uridylyltransferase: galU (EHW89_08010).

UDP-Gal biosynthesis, Gal => UDP-Gal (module M00554, complete in this genome)
1. alpha-D-Galactose => alpha-D-Galactose 1-phosphate. ATP + alpha-D-Galactose <=> ADP + alpha-D-Galactose 1-phosphate (R01092, EC 2.7.1.6). Catalysed by galactokinase: EHW89_04995.
2. alpha-D-Galactose 1-phosphate => UDP-alpha-D-galactose. UDP-glucose + alpha-D-Galactose 1-phosphate <=> D-Glucose 1-phosphate + UDP-alpha-D-galactose (R00955, EC 2.7.7.12). Catalysed by UDPglucose--hexose-1-phosphate uridylyltransferase: galT (EHW89_04990).

Further reactions
* D-Fructose 6-phosphate <=> D-Mannose 6-phosphate. D-Mannose 6-phosphate <=> D-Fructose 6-phosphate (R00772, EC 5.3.1.8). Catalysed by mannose-6-phosphate isomerase: manA (EHW89_07240).
* UDP-N-acetyl-alpha-D-glucosamine <=> UDP-N-acetyl-D-mannosamine (R00420, EC 5.1.3.14). Catalysed by UDP-N-acetylglucosamine 2-epimerase (non-hydrolysing): EHW89_07440, EHW89_08630.
* UDP-glucose <=> UDP-alpha-D-galactose (R00291, EC 5.1.3.2). Catalysed by UDP-glucose 4-epimerase: galE (EHW89_04985), galE (EHW89_09290).
* D-Glucose 1-phosphate => ADP-glucose. ATP + D-Glucose 1-phosphate <=> Diphosphate + ADP-glucose (R00948, EC 2.7.7.27). Catalysed by glucose-1-phosphate adenylyltransferase: EHW89_02950, glgD (EHW89_02955).
* alpha-D-Glucose 6-phosphate <=> D-Fructose 6-phosphate (R13199, EC 5.3.1.9). Catalysed by glucose-6-phosphate isomerase: EHW89_08170.
* D-Fructose => D-Fructose 6-phosphate. ATP + D-Fructose <=> ADP + D-Fructose 6-phosphate (R00760, EC 2.7.1.4). Catalysed by fructokinase: EHW89_07270.

Modules complete in this genome
* UDP-Glc biosynthesis, Glc => UDP-Glc (M00549)
* UDP-Gal biosynthesis, Gal => UDP-Gal (M00554)
* dTDP-L-Rha biosynthesis, Glc-1P => dTDP-L-Rha (M00793)
* UDP-GlcNAc biosynthesis, prokaryotes, Fru-6P => UDP-GlcNAc (M00909)
* UDP-MurNAc biosynthesis, Fru-6P => UDP-MurNAc (M00995)
